Gut microbiome atlas model msp_0956: Glycerolipid metabolism
Organism: Fusobacterium sp. clos 1 1 (metagenomic species pangenome msp_0956)
4 reactions.
The model file names no subsystems; reactions are grouped by the subsystem or pathway that their identifiers have in BiGG, VMH, KEGG or MetaCyc, so a group may be only a fragment of its pathway.

reaction | equation | compartment | EC | gene rule | PMID
rxn00762: Glycerol:NAD+ oxidoreductase | NADH + H+ + Glycerone => NAD + Glycerol | cytosol | 1.1.1.6 | - | -
rxn05901: acyl-CoA:sn-glycerol-3-phosphate 1-O-acyltransferase | Glycerol-3-phosphate + Acyl-CoA => CoA + 1-Acyl-sn-glycerol 3-phosphate | cytosol | 2.3.1.15 | - | -
rxn06140: 1-acylglycerol-3-phosphate O-acyltransferase | 1-Acyl-sn-glycerol 3-phosphate + Acyl-CoA => CoA + 1,2-diacyl-sn-glycerol 3-phosphate | cytosol | 2.3.1.51 | - | -
rxn06139: ATP:1,2-diacylglycerol 3-phosphotransferase | ATP + 1,2-Diacyl-sn-glycerol => ADP + 1,2-diacyl-sn-glycerol 3-phosphate | cytosol | 2.7.1.107 | - | -